Flavone and flavonol biosynthesis in Zea mays (part 1 of 8)
Subsystem of v1 (niazchebuet/mazie_CH), a genome-scale metabolic model of Zea mays. It holds 17 reactions and 89 genes.
The model file names no subsystems; reactions are grouped by the subsystem or pathway that their identifiers have in BiGG, VMH, KEGG or MetaCyc, so a group may be only a fragment of its pathway.

1. S-Adenosyl-L-methionine 3,5,7,3',4'-pentahydroxyfavone 3-O-methyltransferase
   S-Adenosyl-L-Methionine + Quercetin => Adenosyl-Homo-Cys + 3-O-Methylquercetin  ( Bundle sheath cytosol)
   Genes: AC196475.3_FG004 or LOC103640406 [GRMZM2G423331] or bm3

2. S-Adenosyl-L-methionine 3',4',5,7-tetrahydroxy-3-methoxyflavone 7-O-methyltransferase
   S-Adenosyl-L-Methionine + 3-O-Methylquercetin => Adenosyl-Homo-Cys + 3,7-Di-O-Methylquercetin  ( Bundle sheath cytosol)

3. S-Adenosyl-L-methionine 3',4',5-trihydroxy-3,7-dimethoxyflavone 4'-O-methyltransferase
   S-Adenosyl-L-Methionine + 3,7-Di-O-Methylquercetin => Adenosyl-Homo-Cys + 3,7,4'-Tri-O-Methylquercetin  ( Bundle sheath cytosol)

4. S-Adenosyl-L-methionine 3,5,7,3',4'-pentahydroxyfavone 3-O-methyltransferase
   S-Adenosyl-L-Methionine + Quercetin => Adenosyl-Homo-Cys + 3-O-Methylquercetin  ( Mesophyll cytosol)
   Genes: AC196475.3_FG004 or LOC103640406 [GRMZM2G423331] or bm3

5. S-Adenosyl-L-methionine 3',4',5,7-tetrahydroxy-3-methoxyflavone 7-O-methyltransferase
   S-Adenosyl-L-Methionine + 3-O-Methylquercetin => Adenosyl-Homo-Cys + 3,7-Di-O-Methylquercetin  ( Mesophyll cytosol)

6. S-Adenosyl-L-methionine 3',4',5-trihydroxy-3,7-dimethoxyflavone 4'-O-methyltransferase
   S-Adenosyl-L-Methionine + 3,7-Di-O-Methylquercetin => Adenosyl-Homo-Cys + 3,7,4'-Tri-O-Methylquercetin  ( Mesophyll cytosol)

7. UDPglucose flavonol 3-O-D-glucosyltransferase
   UDP-Glucose + Quercetin => UDP + Quercetin 3-O-Glucoside  ( Bundle sheath cytosol)
   Genes: LOC732800 [GRMZM2G165390] or GRMZM2G371345 or LOC100285839 [GRMZM5G854655] or GRMZM2G371345 or LOC103642134 [GRMZM2G426242] or GRMZM2G371345 or LOC100285180 [GRMZM2G067424] or GRMZM2G371345 or LOC103637891 [GRMZM2G403740] or GRMZM2G371345 or BZ1 or GRMZM2G371345 or LOC100282603 [GRMZM2G063550] or GRMZM2G371345 or LOC100193773 [GRMZM2G043295] or GRMZM2G371345 or LOC100274426 [GRMZM2G113653] or GRMZM2G371345 or LOC103635745 [GRMZM2G074331] or GRMZM2G371345 or LOC100191999 [GRMZM2G042865] or GRMZM2G371345 or LOC100382397 [GRMZM2G074631] or GRMZM2G371345 or LOC100383589 [GRMZM2G095807] or GRMZM2G371345 or LOC103636673 [GRMZM2G130119] or GRMZM2G371345 or LOC100282183 [GRMZM2G036409] or GRMZM2G371345 or LOC100381816 [GRMZM2G111344] or GRMZM2G371345 or LOC100272862 [GRMZM5G815665] or GRMZM2G371345 or LOC103632152 [GRMZM5G892627] or GRMZM2G371345 or LOC100384470 [GRMZM2G097030] or GRMZM2G371345 or LOC103633813 [GRMZM2G137980] or GRMZM2G371345 or LOC100280143 [GRMZM2G117878] or GRMZM2G371345 or LOC103633203 [GRMZM2G395508] or GRMZM2G371345 or LOC103633204 [GRMZM2G095261] or GRMZM2G371345 or LOC100282080 [GRMZM2G155911] or GRMZM2G371345 or GRMZM2G455075 or GRMZM2G371345 or LOC100193798 [GRMZM2G096412] or GRMZM2G371345 or LOC100279546 [GRMZM2G060993] or GRMZM2G371345 or LOC100382065 [GRMZM2G067361] or GRMZM2G371345 or LOC103630075 [GRMZM2G458776] or GRMZM2G371345 or LOC103630127 [GRMZM2G051474] or GRMZM2G371345 or LOC100217043 [GRMZM2G037545] or GRMZM2G371345 or LOC100273043 [GRMZM2G082037] or GRMZM2G371345 or GRMZM2G043695 or GRMZM2G371345 or AC206788.3_FGP015 or GRMZM2G371345 or LOC100282905 [GRMZM2G058314] or GRMZM2G371345 or LOC103626938 [GRMZM2G449019] or GRMZM2G371345 or GRMZM2G148277 or GRMZM2G371345 or LOC103627130 [GRMZM2G325014] or GRMZM2G371345 or LOC100273247 [GRMZM2G325023] or GRMZM2G371345 or LOC103627131 [GRMZM2G008935] or GRMZM2G371345 or AC200215.3_FGP002 or GRMZM2G371345 or LOC103628612 [GRMZM2G412335] or GRMZM2G371345 or LOC103628614 [GRMZM2G341770] or GRMZM2G371345 or GRMZM2G161625 or GRMZM2G371345 or LOC103628618 [GRMZM2G327662] or GRMZM2G371345 or GRMZM2G151332 or GRMZM2G371345 or LOC100277344 [GRMZM2G085054] or GRMZM2G371345 or LOC100281070 [GRMZM2G085854] or GRMZM2G371345 or LOC100281121 [GRMZM2G426415] or GRMZM2G371345 or LOC100285624 [GRMZM2G007012] or GRMZM2G371345 or LOC100216716 [GRMZM2G389944] or GRMZM2G371345 or LOC100192114 [GRMZM2G015709] or GRMZM2G371345 or LOC103654463 [GRMZM2G301148] or GRMZM2G371345 or LOC100383065 [GRMZM2G156026] or GRMZM2G371345 or LOC100281891 [GRMZM2G007795] or GRMZM2G371345 or AC184831.3_FGP003 or GRMZM2G371345 or GRMZM2G131928 or GRMZM2G371345 or LOC103649679 [GRMZM2G178209] or GRMZM2G371345 or LOC100281698 [GRMZM2G479038] or GRMZM2G371345 or LOC100281803 [GRMZM2G338465] or GRMZM2G371345 or LOC100279846 [GRMZM2G105991] or GRMZM2G371345 or LOC100381705 [GRMZM2G381025] or GRMZM2G371345 or GRMZM2G122072 or GRMZM2G371345 or LOC107546776 [GRMZM5G888620] or GRMZM2G371345 or LOC103645845 [GRMZM2G160523] or GRMZM2G371345 or GRMZM2G044884 or GRMZM2G371345 or LOC100273051 [GRMZM2G035755] or GRMZM2G371345 or LOC103647206 [GRMZM2G463996] or GRMZM2G371345 or LOC100194073 [GRMZM2G173926] or GRMZM2G371345 or GRMZM2G047910 or GRMZM2G371345 or LOC100192877 [GRMZM2G113794] or GRMZM2G371345 or LOC103647700 [GRMZM2G415973] or GRMZM2G371345 or LOC100217238 [GRMZM2G022242] or GRMZM2G371345 or LOC100191964 [GRMZM2G056335] or GRMZM2G371345 or LOC100191617 [GRMZM2G372068] or GRMZM2G371345 or LOC100283506 [GRMZM2G156127] or GRMZM2G371345 or LOC103649648 [GRMZM2G324466] or GRMZM2G371345 or GRMZM2G039129 or GRMZM2G371345 or bx9 or GRMZM2G371345 or LOC100382444 [GRMZM2G179063] or GRMZM2G371345 or LOC100283389 [GRMZM2G074395] or LOC100285839 [GRMZM5G854655] or LOC103642134 [GRMZM2G426242] or LOC100285839 [GRMZM5G854655] or LOC100285180 [GRMZM2G067424] or LOC100285839 [GRMZM5G854655] or LOC103637891 [GRMZM2G403740] or LOC100285839 [GRMZM5G854655] or BZ1 or LOC100285839 [GRMZM5G854655] or LOC100282603 [GRMZM2G063550] or LOC100285839 [GRMZM5G854655] or LOC100193773 [GRMZM2G043295] or LOC100285839 [GRMZM5G854655] or LOC100274426 [GRMZM2G113653] or LOC100285839 [GRMZM5G854655] or LOC103635745 [GRMZM2G074331] or LOC100285839 [GRMZM5G854655] or LOC100191999 [GRMZM2G042865] or LOC100285839 [GRMZM5G854655] or LOC100382397 [GRMZM2G074631] or LOC100285839 [GRMZM5G854655] or LOC100383589 [GRMZM2G095807] or LOC100285839 [GRMZM5G854655] or LOC103636673 [GRMZM2G130119] or LOC100285839 [GRMZM5G854655] or LOC100282183 [GRMZM2G036409] or LOC100285839 [GRMZM5G854655] or LOC100381816 [GRMZM2G111344] or LOC100285839 [GRMZM5G854655] or LOC100272862 [GRMZM5G815665] or LOC100285839 [GRMZM5G854655] or LOC103632152 [GRMZM5G892627] or LOC100285839 [GRMZM5G854655] or LOC100384470 [GRMZM2G097030] or LOC100285839 [GRMZM5G854655] or LOC103633813 [GRMZM2G137980] or LOC100285839 [GRMZM5G854655] or LOC100280143 [GRMZM2G117878] or LOC100285839 [GRMZM5G854655] or LOC103633203 [GRMZM2G395508] or LOC100285839 [GRMZM5G854655] or LOC103633204 [GRMZM2G095261] or LOC100285839 [GRMZM5G854655] or LOC100282080 [GRMZM2G155911] or LOC100285839 [GRMZM5G854655] or GRMZM2G455075 or LOC100285839 [GRMZM5G854655] or LOC100193798 [GRMZM2G096412] or LOC100285839 [GRMZM5G854655] or LOC100279546 [GRMZM2G060993] or LOC100285839 [GRMZM5G854655] or LOC100382065 [GRMZM2G067361] or LOC100285839 [GRMZM5G854655] or LOC103630075 [GRMZM2G458776] or LOC100285839 [GRMZM5G854655] or LOC103630127 [GRMZM2G051474] or LOC100285839 [GRMZM5G854655] or LOC100217043 [GRMZM2G037545] or LOC100285839 [GRMZM5G854655] or LOC100273043 [GRMZM2G082037] or LOC100285839 [GRMZM5G854655] or GRMZM2G043695 or LOC100285839 [GRMZM5G854655] or AC206788.3_FGP015 or LOC100285839 [GRMZM5G854655] or LOC100282905 [GRMZM2G058314] or LOC100285839 [GRMZM5G854655] or LOC103626938 [GRMZM2G449019] or LOC100285839 [GRMZM5G854655] or GRMZM2G148277 or LOC100285839 [GRMZM5G854655] or LOC103627130 [GRMZM2G325014] or LOC100285839 [GRMZM5G854655] or LOC100273247 [GRMZM2G325023] or LOC100285839 [GRMZM5G854655] or LOC103627131 [GRMZM2G008935] or LOC100285839 [GRMZM5G854655] or AC200215.3_FGP002 or LOC100285839 [GRMZM5G854655] or LOC103628612 [GRMZM2G412335] or LOC100285839 [GRMZM5G854655] or LOC103628614 [GRMZM2G341770] or LOC100285839 [GRMZM5G854655] or GRMZM2G161625 or LOC100285839 [GRMZM5G854655] or LOC103628618 [GRMZM2G327662] or LOC100285839 [GRMZM5G854655] or GRMZM2G151332 or LOC100285839 [GRMZM5G854655] or LOC100277344 [GRMZM2G085054] or LOC100285839 [GRMZM5G854655] or LOC100281070 [GRMZM2G085854] or LOC100285839 [GRMZM5G854655] or LOC100281121 [GRMZM2G426415] or LOC100285839 [GRMZM5G854655] or LOC100285624 [GRMZM2G007012] or LOC100285839 [GRMZM5G854655] or LOC100216716 [GRMZM2G389944] or LOC100285839 [GRMZM5G854655] or LOC100192114 [GRMZM2G015709] or LOC100285839 [GRMZM5G854655] or LOC103654463 [GRMZM2G301148] or LOC100285839 [GRMZM5G854655] or LOC100383065 [GRMZM2G156026] or LOC100285839 [GRMZM5G854655] or LOC100281891 [GRMZM2G007795] or LOC100285839 [GRMZM5G854655] or AC184831.3_FGP003 or LOC100285839 [GRMZM5G854655] or GRMZM2G131928 or LOC100285839 [GRMZM5G854655] or LOC103649679 [GRMZM2G178209] or LOC100285839 [GRMZM5G854655] or LOC100281698 [GRMZM2G479038] or LOC100285839 [GRMZM5G854655] or LOC100281803 [GRMZM2G338465] or LOC100285839 [GRMZM5G854655] or LOC100279846 [GRMZM2G105991] or LOC100285839 [GRMZM5G854655] or LOC100381705 [GRMZM2G381025] or LOC100285839 [GRMZM5G854655] or GRMZM2G122072 or LOC100285839 [GRMZM5G854655] or LOC107546776 [GRMZM5G888620] or LOC100285839 [GRMZM5G854655] or LOC103645845 [GRMZM2G160523] or LOC100285839 [GRMZM5G854655] or GRMZM2G044884 or LOC100285839 [GRMZM5G854655] or LOC100273051 [GRMZM2G035755] or LOC100285839 [GRMZM5G854655] or LOC103647206 [GRMZM2G463996] or LOC100285839 [GRMZM5G854655] or LOC100194073 [GRMZM2G173926] or LOC100285839 [GRMZM5G854655] or GRMZM2G047910 or LOC100285839 [GRMZM5G854655] or LOC100192877 [GRMZM2G113794] or LOC100285839 [GRMZM5G854655] or LOC103647700 [GRMZM2G415973] or LOC100285839 [GRMZM5G854655] or LOC100217238 [GRMZM2G022242] or LOC100285839 [GRMZM5G854655] or LOC100191964 [GRMZM2G056335] or LOC100285839 [GRMZM5G854655] or LOC100191617 [GRMZM2G372068] or LOC100285839 [GRMZM5G854655] or LOC100283506 [GRMZM2G156127] or LOC100285839 [GRMZM5G854655] or LOC103649648 [GRMZM2G324466] or LOC100285839 [GRMZM5G854655] or GRMZM2G039129 or LOC100285839 [GRMZM5G854655] or bx9 or LOC100285839 [GRMZM5G854655] or LOC100382444 [GRMZM2G179063] or LOC100285839 [GRMZM5G854655] or LOC100283389 [GRMZM2G074395] or LOC103642134 [GRMZM2G426242] or LOC100285180 [GRMZM2G067424] or LOC103642134 [GRMZM2G426242] or LOC103637891 [GRMZM2G403740] or LOC103642134 [GRMZM2G426242] or BZ1 or LOC103642134 [GRMZM2G426242] or LOC100282603 [GRMZM2G063550] or LOC103642134 [GRMZM2G426242] or LOC100193773 [GRMZM2G043295] or LOC103642134 [GRMZM2G426242] or LOC100274426 [GRMZM2G113653] or LOC103642134 [GRMZM2G426242] or LOC103635745 [GRMZM2G074331] or LOC103642134 [GRMZM2G426242] or LOC100191999 [GRMZM2G042865] or LOC103642134 [GRMZM2G426242] or LOC100382397 [GRMZM2G074631] or LOC103642134 [GRMZM2G426242] or LOC100383589 [GRMZM2G095807] or LOC103642134 [GRMZM2G426242] or LOC103636673 [GRMZM2G130119] or LOC103642134 [GRMZM2G426242] or LOC100282183 [GRMZM2G036409] or LOC103642134 [GRMZM2G426242] or LOC100381816 [GRMZM2G111344] or LOC103642134 [GRMZM2G426242] or LOC100272862 [GRMZM5G815665] or LOC103642134 [GRMZM2G426242] or LOC103632152 [GRMZM5G892627] or LOC103642134 [GRMZM2G426242] or LOC100384470 [GRMZM2G097030] or LOC103642134 [GRMZM2G426242] or LOC103633813 [GRMZM2G137980] or LOC103642134 [GRMZM2G426242] or LOC100280143 [GRMZM2G117878] or LOC103642134 [GRMZM2G426242] or LOC103633203 [GRMZM2G395508] or LOC103642134 [GRMZM2G426242] or LOC103633204 [GRMZM2G095261] or LOC103642134 [GRMZM2G426242] or LOC100282080 [GRMZM2G155911] or LOC103642134 [GRMZM2G426242] or GRMZM2G455075 or LOC103642134 [GRMZM2G426242] or LOC100193798 [GRMZM2G096412] or LOC103642134 [GRMZM2G426242] or LOC100279546 [GRMZM2G060993] or LOC103642134 [GRMZM2G426242] or LOC100382065 [GRMZM2G067361] or LOC103642134 [GRMZM2G426242] or LOC103630075 [GRMZM2G458776] or LOC103642134 [GRMZM2G426242] or LOC103630127 [GRMZM2G051474] or LOC103642134 [GRMZM2G426242] or LOC100217043 [GRMZM2G037545] or LOC103642134 [GRMZM2G426242] or LOC100273043 [GRMZM2G082037] or LOC103642134 [GRMZM2G426242] or GRMZM2G043695 or LOC103642134 [GRMZM2G426242] or AC206788.3_FGP015 or LOC103642134 [GRMZM2G426242] or LOC100282905 [GRMZM2G058314] or LOC103642134 [GRMZM2G426242] or LOC103626938 [GRMZM2G449019] or LOC103642134 [GRMZM2G426242] or GRMZM2G148277 or LOC103642134 [GRMZM2G426242] or LOC103627130 [GRMZM2G325014] or LOC103642134 [GRMZM2G426242] or LOC100273247 [GRMZM2G325023] or LOC103642134 [GRMZM2G426242] or LOC103627131 [GRMZM2G008935] or LOC103642134 [GRMZM2G426242] or AC200215.3_FGP002 or LOC103642134 [GRMZM2G426242] or LOC103628612 [GRMZM2G412335] or LOC103642134 [GRMZM2G426242] or LOC103628614 [GRMZM2G341770] or LOC103642134 [GRMZM2G426242] or GRMZM2G161625 or LOC103642134 [GRMZM2G426242] or LOC103628618 [GRMZM2G327662] or LOC103642134 [GRMZM2G426242] or GRMZM2G151332 or LOC103642134 [GRMZM2G426242] or LOC100277344 [GRMZM2G085054] or LOC103642134 [GRMZM2G426242] or LOC100281070 [GRMZM2G085854] or LOC103642134 [GRMZM2G426242] or LOC100281121 [GRMZM2G426415] or LOC103642134 [GRMZM2G426242] or LOC100285624 [GRMZM2G007012] or LOC103642134 [GRMZM2G426242] or LOC100216716 [GRMZM2G389944] or LOC103642134 [GRMZM2G426242] or LOC100192114 [GRMZM2G015709] or LOC103642134 [GRMZM2G426242] or LOC103654463 [GRMZM2G301148] or LOC103642134 [GRMZM2G426242] or LOC100383065 [GRMZM2G156026] or LOC103642134 [GRMZM2G426242] or LOC100281891 [GRMZM2G007795] or LOC103642134 [GRMZM2G426242] or AC184831.3_FGP003 or LOC103642134 [GRMZM2G426242] or GRMZM2G131928 or LOC103642134 [GRMZM2G426242] or LOC103649679 [GRMZM2G178209] or LOC103642134 [GRMZM2G426242] or LOC100281698 [GRMZM2G479038] or LOC103642134 [GRMZM2G426242] or LOC100281803 [GRMZM2G338465] or LOC103642134 [GRMZM2G426242] or LOC100279846 [GRMZM2G105991] or LOC103642134 [GRMZM2G426242] or LOC100381705 [GRMZM2G381025] or LOC103642134 [GRMZM2G426242] or GRMZM2G122072 or LOC103642134 [GRMZM2G426242] or LOC107546776 [GRMZM5G888620] or LOC103642134 [GRMZM2G426242] or LOC103645845 [GRMZM2G160523] or LOC103642134 [GRMZM2G426242] or GRMZM2G044884 or LOC103642134 [GRMZM2G426242] or LOC100273051 [GRMZM2G035755] or LOC103642134 [GRMZM2G426242] or LOC103647206 [GRMZM2G463996] or LOC103642134 [GRMZM2G426242] or LOC100194073 [GRMZM2G173926] or LOC103642134 [GRMZM2G426242] or GRMZM2G047910 or LOC103642134 [GRMZM2G426242] or LOC100192877 [GRMZM2G113794] or LOC103642134 [GRMZM2G426242] or LOC103647700 [GRMZM2G415973] or LOC103642134 [GRMZM2G426242] or LOC100217238 [GRMZM2G022242] or LOC103642134 [GRMZM2G426242] or LOC100191964 [GRMZM2G056335] or LOC103642134 [GRMZM2G426242] or LOC100191617 [GRMZM2G372068] or LOC103642134 [GRMZM2G426242] or LOC100283506 [GRMZM2G156127] or LOC103642134 [GRMZM2G426242] or LOC103649648 [GRMZM2G324466] or LOC103642134 [GRMZM2G426242] or GRMZM2G039129 or LOC103642134 [GRMZM2G426242] or bx9 or LOC103642134 [GRMZM2G426242] or LOC100382444 [GRMZM2G179063] or LOC103642134 [GRMZM2G426242] or LOC100283389 [GRMZM2G074395] or LOC100285180 [GRMZM2G067424] or LOC103637891 [GRMZM2G403740] or LOC100285180 [GRMZM2G067424] or BZ1 or LOC100285180 [GRMZM2G067424] or LOC100282603 [GRMZM2G063550] or LOC100285180 [GRMZM2G067424] or LOC100193773 [GRMZM2G043295] or LOC100285180 [GRMZM2G067424] or LOC100274426 [GRMZM2G113653] or LOC100285180 [GRMZM2G067424] or LOC103635745 [GRMZM2G074331] or LOC100285180 [GRMZM2G067424] or LOC100191999 [GRMZM2G042865] or LOC100285180 [GRMZM2G067424] or LOC100382397 [GRMZM2G074631] or LOC100285180 [GRMZM2G067424] or LOC100383589 [GRMZM2G095807] or LOC100285180 [GRMZM2G067424] or LOC103636673 [GRMZM2G130119] or LOC100285180 [GRMZM2G067424] or LOC100282183 [GRMZM2G036409] or LOC100285180 [GRMZM2G067424] or LOC100381816 [GRMZM2G111344] or LOC100285180 [GRMZM2G067424] or LOC100272862 [GRMZM5G815665] or LOC100285180 [GRMZM2G067424] or LOC103632152 [GRMZM5G892627] or LOC100285180 [GRMZM2G067424] or LOC100384470 [GRMZM2G097030] or LOC100285180 [GRMZM2G067424] or LOC103633813 [GRMZM2G137980] or LOC100285180 [GRMZM2G067424] or LOC100280143 [GRMZM2G117878] or LOC100285180 [GRMZM2G067424] or LOC103633203 [GRMZM2G395508] or LOC100285180 [GRMZM2G067424] or LOC103633204 [GRMZM2G095261] or LOC100285180 [GRMZM2G067424] or LOC100282080 [GRMZM2G155911] or LOC100285180 [GRMZM2G067424] or GRMZM2G455075 or LOC100285180 [GRMZM2G067424] or LOC100193798 [GRMZM2G096412] or LOC100285180 [GRMZM2G067424] or LOC100279546 [GRMZM2G060993] or LOC100285180 [GRMZM2G067424] or LOC100382065 [GRMZM2G067361] or LOC100285180 [GRMZM2G067424] or LOC103630075 [GRMZM2G458776] or LOC100285180 [GRMZM2G067424] or LOC103630127 [GRMZM2G051474] or LOC100285180 [GRMZM2G067424] or LOC100217043 [GRMZM2G037545] or LOC100285180 [GRMZM2G067424] or LOC100273043 [GRMZM2G082037] or LOC100285180 [GRMZM2G067424] or GRMZM2G043695 or LOC100285180 [GRMZM2G067424] or AC206788.3_FGP015 or LOC100285180 [GRMZM2G067424] or LOC100282905 [GRMZM2G058314] or LOC100285180 [GRMZM2G067424] or LOC103626938 [GRMZM2G449019] or LOC100285180 [GRMZM2G067424] or GRMZM2G148277 or LOC100285180 [GRMZM2G067424] or LOC103627130 [GRMZM2G325014] or LOC100285180 [GRMZM2G067424] or LOC100273247 [GRMZM2G325023] or LOC100285180 [GRMZM2G067424] or LOC103627131 [GRMZM2G008935] or LOC100285180 [GRMZM2G067424] or AC200215.3_FGP002 or LOC100285180 [GRMZM2G067424] or LOC103628612 [GRMZM2G412335] or LOC100285180 [GRMZM2G067424] or LOC103628614 [GRMZM2G341770] or LOC100285180 [GRMZM2G067424] or GRMZM2G161625 or LOC100285180 [GRMZM2G067424] or LOC103628618 [GRMZM2G327662] or LOC100285180 [GRMZM2G067424] or GRMZM2G151332 or LOC100285180 [GRMZM2G067424] or LOC100277344 [GRMZM2G085054] or LOC100285180 [GRMZM2G067424] or LOC100281070 [GRMZM2G085854] or LOC100285180 [GRMZM2G067424] or LOC100281121 [GRMZM2G426415] or LOC100285180 [GRMZM2G067424] or LOC100285624 [GRMZM2G007012] or LOC100285180 [GRMZM2G067424] or LOC100216716 [GRMZM2G389944] or LOC100285180 [GRMZM2G067424] or LOC100192114 [GRMZM2G015709] or LOC100285180 [GRMZM2G067424] or LOC103654463 [GRMZM2G301148] or LOC100285180 [GRMZM2G067424] or LOC100383065 [GRMZM2G156026] or LOC100285180 [GRMZM2G067424] or LOC100281891 [GRMZM2G007795] or LOC100285180 [GRMZM2G067424] or AC184831.3_FGP003 or LOC100285180 [GRMZM2G067424] or GRMZM2G131928 or LOC100285180 [GRMZM2G067424] or LOC103649679 [GRMZM2G178209] or LOC100285180 [GRMZM2G067424] or LOC100281698 [GRMZM2G479038] or LOC100285180 [GRMZM2G067424] or LOC100281803 [GRMZM2G338465] or LOC100285180 [GRMZM2G067424] or LOC100279846 [GRMZM2G105991] or LOC100285180 [GRMZM2G067424] or LOC100381705 [GRMZM2G381025] or LOC100285180 [GRMZM2G067424] or GRMZM2G122072 or LOC100285180 [GRMZM2G067424] or LOC107546776 [GRMZM5G888620] or LOC100285180 [GRMZM2G067424] or LOC103645845 [GRMZM2G160523] or LOC100285180 [GRMZM2G067424] or GRMZM2G044884 or LOC100285180 [GRMZM2G067424] or LOC100273051 [GRMZM2G035755] or LOC100285180 [GRMZM2G067424] or LOC103647206 [GRMZM2G463996] or LOC100285180 [GRMZM2G067424] or LOC100194073 [GRMZM2G173926] or LOC100285180 [GRMZM2G067424] or GRMZM2G047910 or LOC100285180 [GRMZM2G067424] or LOC100192877 [GRMZM2G113794] or LOC100285180 [GRMZM2G067424] or LOC103647700 [GRMZM2G415973] or LOC100285180 [GRMZM2G067424] or LOC100217238 [GRMZM2G022242] or LOC100285180 [GRMZM2G067424] or LOC100191964 [GRMZM2G056335] or LOC100285180 [GRMZM2G067424] or LOC100191617 [GRMZM2G372068] or LOC100285180 [GRMZM2G067424] or LOC100283506 [GRMZM2G156127] or LOC100285180 [GRMZM2G067424] or LOC103649648 [GRMZM2G324466] or LOC100285180 [GRMZM2G067424] or GRMZM2G039129 or LOC100285180 [GRMZM2G067424] or bx9 or LOC100285180 [GRMZM2G067424] or LOC100382444 [GRMZM2G179063] or LOC100285180 [GRMZM2G067424] or LOC100283389 [GRMZM2G074395] or LOC103637891 [GRMZM2G403740] or BZ1 or LOC103637891 [GRMZM2G403740] or LOC100282603 [GRMZM2G063550] or LOC103637891 [GRMZM2G403740] or LOC100193773 [GRMZM2G043295] or LOC103637891 [GRMZM2G403740] or LOC100274426 [GRMZM2G113653] or LOC103637891 [GRMZM2G403740] or LOC103635745 [GRMZM2G074331] or LOC103637891 [GRMZM2G403740] or LOC100191999 [GRMZM2G042865] or LOC103637891 [GRMZM2G403740] or LOC100382397 [GRMZM2G074631] or LOC103637891 [GRMZM2G403740] or LOC100383589 [GRMZM2G095807] or LOC103637891 [GRMZM2G403740] or LOC103636673 [GRMZM2G130119] or LOC103637891 [GRMZM2G403740] or LOC100282183 [GRMZM2G036409] or LOC103637891 [GRMZM2G403740] or LOC100381816 [GRMZM2G111344] or LOC103637891 [GRMZM2G403740] or LOC100272862 [GRMZM5G815665] or LOC103637891 [GRMZM2G403740] or LOC103632152 [GRMZM5G892627] or LOC103637891 [GRMZM2G403740] or LOC100384470 [GRMZM2G097030] or LOC103637891 [GRMZM2G403740] or LOC103633813 [GRMZM2G137980] or LOC103637891 [GRMZM2G403740] or LOC100280143 [GRMZM2G117878] or LOC103637891 [GRMZM2G403740] or LOC103633203 [GRMZM2G395508] or LOC103637891 [GRMZM2G403740] or LOC103633204 [GRMZM2G095261] or LOC103637891 [GRMZM2G403740] or LOC100282080 [GRMZM2G155911] or LOC103637891 [GRMZM2G403740] or GRMZM2G455075 or LOC103637891 [GRMZM2G403740] or LOC100193798 [GRMZM2G096412] or LOC103637891 [GRMZM2G403740] or LOC100279546 [GRMZM2G060993] or LOC103637891 [GRMZM2G403740] or LOC100382065 [GRMZM2G067361] or LOC103637891 [GRMZM2G403740] or LOC103630075 [GRMZM2G458776] or LOC103637891 [GRMZM2G403740] or LOC103630127 [GRMZM2G051474] or LOC103637891 [GRMZM2G403740] or LOC100217043 [GRMZM2G037545] or LOC103637891 [GRMZM2G403740] or LOC100273043 [GRMZM2G082037] or LOC103637891 [GRMZM2G403740] or GRMZM2G043695 or LOC103637891 [GRMZM2G403740] or AC206788.3_FGP015 or LOC103637891 [GRMZM2G403740] or LOC100282905 [GRMZM2G058314] or LOC103637891 [GRMZM2G403740] or LOC103626938 [GRMZM2G449019] or LOC103637891 [GRMZM2G403740] or GRMZM2G148277 or LOC103637891 [GRMZM2G403740] or LOC103627130 [GRMZM2G325014] or LOC103637891 [GRMZM2G403740] or LOC100273247 [GRMZM2G325023] or LOC103637891 [GRMZM2G403740] or LOC103627131 [GRMZM2G008935] or LOC103637891 [GRMZM2G403740] or AC200215.3_FGP002 or LOC103637891 [GRMZM2G403740] or LOC103628612 [GRMZM2G412335] or LOC103637891 [GRMZM2G403740] or LOC103628614 [GRMZM2G341770] or LOC103637891 [GRMZM2G403740] or GRMZM2G161625 or LOC103637891 [GRMZM2G403740] or LOC103628618 [GRMZM2G327662] or LOC103637891 [GRMZM2G403740] or GRMZM2G151332 or LOC103637891 [GRMZM2G403740] or LOC100277344 [GRMZM2G085054] or LOC103637891 [GRMZM2G403740] or LOC100281070 [GRMZM2G085854] or LOC103637891 [GRMZM2G403740] or LOC100281121 [GRMZM2G426415] or LOC103637891 [GRMZM2G403740] or LOC100285624 [GRMZM2G007012] or LOC103637891 [GRMZM2G403740] or LOC100216716 [GRMZM2G389944] or LOC103637891 [GRMZM2G403740] or LOC100192114 [GRMZM2G015709] or LOC103637891 [GRMZM2G403740] or LOC103654463 [GRMZM2G301148] or LOC103637891 [GRMZM2G403740] or LOC100383065 [GRMZM2G156026] or LOC103637891 [GRMZM2G403740] or LOC100281891 [GRMZM2G007795] or LOC103637891 [GRMZM2G403740] or AC184831.3_FGP003 or LOC103637891 [GRMZM2G403740] or GRMZM2G131928 or LOC103637891 [GRMZM2G403740] or LOC103649679 [GRMZM2G178209] or LOC103637891 [GRMZM2G403740] or LOC100281698 [GRMZM2G479038] or LOC103637891 [GRMZM2G403740] or LOC100281803 [GRMZM2G338465] or LOC103637891 [GRMZM2G403740] or LOC100279846 [GRMZM2G105991] or LOC103637891 [GRMZM2G403740] or LOC100381705 [GRMZM2G381025] or LOC103637891 [GRMZM2G403740] or GRMZM2G122072 or LOC103637891 [GRMZM2G403740] or LOC107546776 [GRMZM5G888620] or LOC103637891 [GRMZM2G403740] or LOC103645845 [GRMZM2G160523] or LOC103637891 [GRMZM2G403740] or GRMZM2G044884 or LOC103637891 [GRMZM2G403740] or LOC100273051 [GRMZM2G035755] or LOC103637891 [GRMZM2G403740] or LOC103647206 [GRMZM2G463996] or LOC103637891 [GRMZM2G403740] or LOC100194073 [GRMZM2G173926] or LOC103637891 [GRMZM2G403740] or GRMZM2G047910 or LOC103637891 [GRMZM2G403740] or LOC100192877 [GRMZM2G113794] or LOC103637891 [GRMZM2G403740] or LOC103647700 [GRMZM2G415973] or LOC103637891 [GRMZM2G403740] or LOC100217238 [GRMZM2G022242] or LOC103637891 [GRMZM2G403740] or LOC100191964 [GRMZM2G056335] or LOC103637891 [GRMZM2G403740] or LOC100191617 [GRMZM2G372068] or LOC103637891 [GRMZM2G403740] or LOC100283506 [GRMZM2G156127] or LOC103637891 [GRMZM2G403740] or LOC103649648 [GRMZM2G324466] or LOC103637891 [GRMZM2G403740] or GRMZM2G039129 or LOC103637891 [GRMZM2G403740] or bx9 or LOC103637891 [GRMZM2G403740] or LOC100382444 [GRMZM2G179063] or LOC103637891 [GRMZM2G403740] or LOC100283389 [GRMZM2G074395] or BZ1 or LOC100282603 [GRMZM2G063550] or BZ1 or LOC100193773 [GRMZM2G043295] or BZ1 or LOC100274426 [GRMZM2G113653] or BZ1 or LOC103635745 [GRMZM2G074331] or BZ1 or LOC100191999 [GRMZM2G042865] or BZ1 or LOC100382397 [GRMZM2G074631] or BZ1 or LOC100383589 [GRMZM2G095807] or BZ1 or LOC103636673 [GRMZM2G130119] or BZ1 or LOC100282183 [GRMZM2G036409] or BZ1 or LOC100381816 [GRMZM2G111344] or BZ1 or LOC100272862 [GRMZM5G815665] or BZ1 or LOC103632152 [GRMZM5G892627] or BZ1 or LOC100384470 [GRMZM2G097030] or BZ1 or LOC103633813 [GRMZM2G137980] or BZ1 or LOC100280143 [GRMZM2G117878] or BZ1 or LOC103633203 [GRMZM2G395508] or BZ1 or LOC103633204 [GRMZM2G095261] or BZ1 or LOC100282080 [GRMZM2G155911] or BZ1 or GRMZM2G455075 or BZ1 or LOC100193798 [GRMZM2G096412] or BZ1 or LOC100279546 [GRMZM2G060993] or BZ1 or LOC100382065 [GRMZM2G067361] or BZ1 or LOC103630075 [GRMZM2G458776] or BZ1 or LOC103630127 [GRMZM2G051474] or BZ1 or LOC100217043 [GRMZM2G037545] or BZ1 or LOC100273043 [GRMZM2G082037] or BZ1 or GRMZM2G043695 or BZ1 or AC206788.3_FGP015 or BZ1 or LOC100282905 [GRMZM2G058314] or BZ1 or LOC103626938 [GRMZM2G449019] or BZ1 or GRMZM2G148277 or BZ1 or LOC103627130 [GRMZM2G325014] or BZ1 or LOC100273247 [GRMZM2G325023] or BZ1 or LOC103627131 [GRMZM2G008935] or BZ1 or AC200215.3_FGP002 or BZ1 or LOC103628612 [GRMZM2G412335] or BZ1 or LOC103628614 [GRMZM2G341770] or BZ1 or GRMZM2G161625 or BZ1 or LOC103628618 [GRMZM2G327662] or BZ1 or GRMZM2G151332 or BZ1 or LOC100277344 [GRMZM2G085054] or BZ1 or LOC100281070 [GRMZM2G085854] or BZ1 or LOC100281121 [GRMZM2G426415] or BZ1 or LOC100285624 [GRMZM2G007012] or BZ1 or LOC100216716 [GRMZM2G389944] or BZ1 or LOC100192114 [GRMZM2G015709] or BZ1 or LOC103654463 [GRMZM2G301148] or BZ1 or LOC100383065 [GRMZM2G156026] or BZ1 or LOC100281891 [GRMZM2G007795] or BZ1 or AC184831.3_FGP003 or BZ1 or GRMZM2G131928 or BZ1 or LOC103649679 [GRMZM2G178209] or BZ1 or LOC100281698 [GRMZM2G479038] or BZ1 or LOC100281803 [GRMZM2G338465] or BZ1 or LOC100279846 [GRMZM2G105991] or BZ1 or LOC100381705 [GRMZM2G381025] or BZ1 or GRMZM2G122072 or BZ1 or LOC107546776 [GRMZM5G888620] or BZ1 or LOC103645845 [GRMZM2G160523] or BZ1 or GRMZM2G044884 or BZ1 or LOC100273051 [GRMZM2G035755] or BZ1 or LOC103647206 [GRMZM2G463996] or BZ1 or LOC100194073 [GRMZM2G173926] or BZ1 or GRMZM2G047910 or BZ1 or LOC100192877 [GRMZM2G113794] or BZ1 or LOC103647700 [GRMZM2G415973] or BZ1 or LOC100217238 [GRMZM2G022242] or BZ1 or LOC100191964 [GRMZM2G056335] or BZ1 or LOC100191617 [GRMZM2G372068] or BZ1 or LOC100283506 [GRMZM2G156127] or BZ1 or LOC103649648 [GRMZM2G324466] or BZ1 or GRMZM2G039129 or BZ1 or bx9 or BZ1 or LOC100382444 [GRMZM2G179063] or BZ1 or LOC100283389 [GRMZM2G074395] or LOC100282603 [GRMZM2G063550] or LOC100193773 [GRMZM2G043295] or LOC100282603 [GRMZM2G063550] or LOC100274426 [GRMZM2G113653] or LOC100282603 [GRMZM2G063550] or LOC103635745 [GRMZM2G074331] or LOC100282603 [GRMZM2G063550] or LOC100191999 [GRMZM2G042865] or LOC100282603 [GRMZM2G063550] or LOC100382397 [GRMZM2G074631] or LOC100282603 [GRMZM2G063550] or LOC100383589 [GRMZM2G095807] or LOC100282603 [GRMZM2G063550] or LOC103636673 [GRMZM2G130119] or LOC100282603 [GRMZM2G063550] or LOC100282183 [GRMZM2G036409] or LOC100282603 [GRMZM2G063550] or LOC100381816 [GRMZM2G111344] or LOC100282603 [GRMZM2G063550] or LOC100272862 [GRMZM5G815665] or LOC100282603 [GRMZM2G063550] or LOC103632152 [GRMZM5G892627] or LOC100282603 [GRMZM2G063550] or LOC100384470 [GRMZM2G097030] or LOC100282603 [GRMZM2G063550] or LOC103633813 [GRMZM2G137980] or LOC100282603 [GRMZM2G063550] or LOC100280143 [GRMZM2G117878] or LOC100282603 [GRMZM2G063550] or LOC103633203 [GRMZM2G395508] or LOC100282603 [GRMZM2G063550] or LOC103633204 [GRMZM2G095261] or LOC100282603 [GRMZM2G063550] or LOC100282080 [GRMZM2G155911] or LOC100282603 [GRMZM2G063550] or GRMZM2G455075 or LOC100282603 [GRMZM2G063550] or LOC100193798 [GRMZM2G096412] or LOC100282603 [GRMZM2G063550] or LOC100279546 [GRMZM2G060993] or LOC100282603 [GRMZM2G063550] or LOC100382065 [GRMZM2G067361] or LOC100282603 [GRMZM2G063550] or LOC103630075 [GRMZM2G458776] or LOC100282603 [GRMZM2G063550] or LOC103630127 [GRMZM2G051474] or LOC100282603 [GRMZM2G063550] or LOC100217043 [GRMZM2G037545] or LOC100282603 [GRMZM2G063550] or LOC100273043 [GRMZM2G082037] or LOC100282603 [GRMZM2G063550] or GRMZM2G043695 or LOC100282603 [GRMZM2G063550] or AC206788.3_FGP015 or LOC100282603 [GRMZM2G063550] or LOC100282905 [GRMZM2G058314] or LOC100282603 [GRMZM2G063550] or LOC103626938 [GRMZM2G449019] or LOC100282603 [GRMZM2G063550] or GRMZM2G148277 or LOC100282603 [GRMZM2G063550] or LOC103627130 [GRMZM2G325014] or LOC100282603 [GRMZM2G063550] or LOC100273247 [GRMZM2G325023] or LOC100282603 [GRMZM2G063550] or LOC103627131 [GRMZM2G008935] or LOC100282603 [GRMZM2G063550] or AC200215.3_FGP002 or LOC100282603 [GRMZM2G063550] or LOC103628612 [GRMZM2G412335] or LOC100282603 [GRMZM2G063550] or LOC103628614 [GRMZM2G341770] or LOC100282603 [GRMZM2G063550] or GRMZM2G161625 or LOC100282603 [GRMZM2G063550] or LOC103628618 [GRMZM2G327662] or LOC100282603 [GRMZM2G063550] or GRMZM2G151332 or LOC100282603 [GRMZM2G063550] or LOC100277344 [GRMZM2G085054] or LOC100282603 [GRMZM2G063550] or LOC100281070 [GRMZM2G085854] or LOC100282603 [GRMZM2G063550] or LOC100281121 [GRMZM2G426415] or LOC100282603 [GRMZM2G063550] or LOC100285624 [GRMZM2G007012] or LOC100282603 [GRMZM2G063550] or LOC100216716 [GRMZM2G389944] or LOC100282603 [GRMZM2G063550] or LOC100192114 [GRMZM2G015709] or LOC100282603 [GRMZM2G063550] or LOC103654463 [GRMZM2G301148] or LOC100282603 [GRMZM2G063550] or LOC100383065 [GRMZM2G156026] or LOC100282603 [GRMZM2G063550] or LOC100281891 [GRMZM2G007795] or LOC100282603 [GRMZM2G063550] or AC184831.3_FGP003 or LOC100282603 [GRMZM2G063550] or GRMZM2G131928 or LOC100282603 [GRMZM2G063550] or LOC103649679 [GRMZM2G178209] or LOC100282603 [GRMZM2G063550] or LOC100281698 [GRMZM2G479038] or LOC100282603 [GRMZM2G063550] or LOC100281803 [GRMZM2G338465] or LOC100282603 [GRMZM2G063550] or LOC100279846 [GRMZM2G105991] or LOC100282603 [GRMZM2G063550] or LOC100381705 [GRMZM2G381025] or LOC100282603 [GRMZM2G063550] or GRMZM2G122072 or LOC100282603 [GRMZM2G063550] or LOC107546776 [GRMZM5G888620] or LOC100282603 [GRMZM2G063550] or LOC103645845 [GRMZM2G160523] or LOC100282603 [GRMZM2G063550] or GRMZM2G044884 or LOC100282603 [GRMZM2G063550] or LOC100273051 [GRMZM2G035755] or LOC100282603 [GRMZM2G063550] or LOC103647206 [GRMZM2G463996] or LOC100282603 [GRMZM2G063550] or LOC100194073 [GRMZM2G173926] or LOC100282603 [GRMZM2G063550] or GRMZM2G047910 or LOC100282603 [GRMZM2G063550] or LOC100192877 [GRMZM2G113794] or LOC100282603 [GRMZM2G063550] or LOC103647700 [GRMZM2G415973] or LOC100282603 [GRMZM2G063550] or LOC100217238 [GRMZM2G022242] or LOC100282603 [GRMZM2G063550] or LOC100191964 [GRMZM2G056335] or LOC100282603 [GRMZM2G063550] or LOC100191617 [GRMZM2G372068] or LOC100282603 [GRMZM2G063550] or LOC100283506 [GRMZM2G156127] or LOC100282603 [GRMZM2G063550] or LOC103649648 [GRMZM2G324466] or LOC100282603 [GRMZM2G063550] or GRMZM2G039129 or LOC100282603 [GRMZM2G063550] or bx9 or LOC100282603 [GRMZM2G063550] or LOC100382444 [GRMZM2G179063] or LOC100282603 [GRMZM2G063550] or LOC100283389